mbry_add_from_modelseed (xinlia/BuildGEM): Valine, leucine and isoleucine biosynthesis
Organism: Methylocystis bryophila
15 reactions.
The model file names no subsystems; reactions are grouped by the subsystem or pathway that their identifiers have in BiGG, VMH, KEGG or MetaCyc, so a group may be only a fragment of its pathway.

reaction | equation | compartment | EC | gene rule | PMID
(2R,3S)-3-methylmalate:NAD+ oxidoreductase | NADH + CO2 + 2-Oxobutyrate => NAD + D-erythro-3-Methylmalate | cytosol | 1.1.1.85 | - | -
(R)-2,3-Dihydroxy-3-methylpentanoate:NADP+ oxidoreductase (isomerizing) | 2,3-Dihydroxy-3-methylvalerate + NADP <=> (R)-3-Hydroxy-3-methyl-2-oxopentanoate + NADPH + H+ | cytosol | 1.1.1.86 | - | -
(S)-2-Aceto-2-hydroxybutanoate:NADP+ oxidoreductase (isomerizing) | 2-Aceto-2-hydroxybutanoate <=> (R)-3-Hydroxy-3-methyl-2-oxopentanoate | cytosol | 1.1.1.86, 5.4.99.3 | - | -
2-Isopropylmalate hydro-lyase | 2-Isopropylmalate <=> 2-Isopropylmaleate + H2O | cytosol | 4.2.1.33 | - | -
3-Isopropylmalate hydro-lyase | 3-Isopropylmalate <=> H2O + 2-Isopropylmaleate | cytosol | 4.2.1.33 | - | -
3-Isopropylmalate:NAD+ oxidoreductase | 3-Isopropylmalate + NAD <=> 2-isopropyl-3-oxosuccinate + NADH + H+ | cytosol | 1.1.1.85 | - | -
acetyl-CoA:3-methyl-2-oxobutanoate C-acetyltransferase (thioester-hydrolysing, carboxymethyl-forming) | CoA + H+ + 2-Isopropylmalate => H2O + Acetyl-CoA + 3-Methyl-2-oxobutanoate | cytosol | 2.3.3.13, 4.1.3.12 | - | -
(R)-2,3-Dihydroxy-3-methylbutanoate hydro-lyase | (2R)-2,3-dihydroxy-3-methylbutanoate => H2O + 3-Methyl-2-oxobutanoate | cytosol | 4.2.1.9 | - | -
(S)-2-Acetolactate methylmutase | (2S)-2-hydroxy-2-methyl-3-oxobutanoate <=> 2-Oxo-3-hydroxyisovalerate | cytosol | 1.1.1.86, 5.4.99.3 | - | -
(R)-2,3-Dihydroxy-3-methylbutanoate:NADP+ oxidoreductase (isomerizing) | 2,3-Dihydroxy-isovalerate + NADP <=> NADPH + H+ + 2-Oxo-3-hydroxyisovalerate | cytosol | 1.1.1.86 | - | -
(R)-2,3-Dihydroxy-3-methylpentanoate hydro-lyase | 2,3-Dihydroxy-3-methylvalerate => H2O + 3MOP | cytosol | 4.2.1.9 | - | -
(R)-2-Methylmalate hydro-lyase | D-Citramalate => H2O + Citraconate | cytosol | 4.2.1.35 | - | -
rxn02751 | Citraconate + H2O => D-erythro-3-Methylmalate | cytosol | - | - | -
pyruvate:pyruvate acetaldehydetransferase (decarboxylating) | CO2 + (2S)-2-hydroxy-2-methyl-3-oxobutanoate => 2 Pyruvate + H+ | cytosol | 2.2.1.6, 4.1.3.18 | - | -
pyruvate:2-oxobutanoate acetaldehydetransferase (decarboxylating) | Pyruvate + H+ + 2-Oxobutyrate => CO2 + 2-Aceto-2-hydroxybutanoate | cytosol | 2.2.1.6 | - | -